One subsystem of EMBL GEMs Desulfotomaculum guttoideum DSM 4024, a genome-scale metabolic model of Desulfotomaculum guttoideum DSM 4024: 4 reactions and 3 genes.
The model file names no subsystems; reactions are grouped by the subsystem or pathway that their identifiers have in BiGG, VMH, KEGG or MetaCyc, so a group may be only a fragment of its pathway.

- H2O + Xylan (4 backbone units, 1 glcur side chain) <-> D-Glucuronate + Xylotetraose in the cytosol. Alpha-glucuronidase, de-branching xylan, encoded by WP_092251140.1.
- 3 H2O + Xylotetraose <-> 4 D-Xylose in the cytosol. Exo-xylosidase, encoded by WP_092240736.1 or WP_092241972.1.
- 2 H2O + Xylotriose <-> 3 D-Xylose in the cytosol. Exo-xylosidase, encoded by WP_092240736.1 or WP_092241972.1.
- H2O + Xylobiose <-> 2 D-Xylose in the cytosol. Exo-xylosidase, encoded by WP_092240736.1 or WP_092241972.1.

Genes: WP_092251140.1, WP_092240736.1, WP_092241972.1

Subsystem: Xylan Metabolism